Organism: Mus musculus
Category: Metabolic

Reactions and transport
1. NADH + Dihydroxyacetone phosphate + Hydrogen Ion => NAD + Glycerol 3-phosphate; enzyme: Glycerol-3-phosphate dehydrogenase [NAD(+)], cytoplasmic (Gpd1)
2. Palmitoleyl-CoA + Glycerol 3-phosphate => Coenzyme A + LPA(16:1(9Z)/0:0); enzyme: Glycerol-3-phosphate acyltransferase 1, mitochondrial (Gpam)
3. Transport: LPA(16:1(9Z)/0:0) [Mitochondrial Outer Membrane] => LPA(16:1(9Z)/0:0) [Endoplasmic Reticulum Membrane]
4. Gondoyl-CoA + LPA(16:1(9Z)/0:0) => Coenzyme A + PA(16:1(9Z)/20:1(11Z)); enzyme: 1-acyl-sn-glycerol-3-phosphate acyltransferase beta (Agpat2)
5. PA(16:1(9Z)/20:1(11Z)) + Water => DG(16:1(9Z)/20:1(11Z)/0:0) + Phosphate; enzyme: Phosphatidate phosphatase LPIN1 (Lpin1)
6. DG(16:1(9Z)/20:1(11Z)/0:0) + Dihomo-gamma-Linolenoyl-CoA => Coenzyme A + TG(16:1(9Z)/20:1(11Z)/20:3(8Z,11Z,14Z)); enzyme: Diacylglycerol O-acyltransferase 1 (Dgat1)

Linked pathways
Glycolysis via Dihydroxyacetone phosphate

Proteins
Diacylglycerol O-acyltransferase 1 (Dgat1, Q9Z2A7); Glycerol-3-phosphate acyltransferase 1, mitochondrial (Gpam, Q61586); Phosphatidate phosphatase LPIN1 (Lpin1, Q91ZP3); 1-acyl-sn-glycerol-3-phosphate acyltransferase beta (Agpat2, Q8K3K7); Glycerol-3-phosphate dehydrogenase [NAD(+)], cytoplasmic (Gpd1, P13707)

Metabolites
Coenzyme A; DG(16:1(9Z)/20:1(11Z)/0:0); Dihomo-gamma-Linolenoyl-CoA; Dihydroxyacetone phosphate; Glycerol 3-phosphate; Gondoyl-CoA; Hydrogen Ion; LPA(16:1(9Z)/0:0); NAD; NADH; PA(16:1(9Z)/20:1(11Z)); Palmitoleyl-CoA; Phosphate; TG(16:1(9Z)/20:1(11Z)/20:3(8Z,11Z,14Z)); Water

Description
A triglyceride (TG, triacylglycerol, TAG, or triacylglyceride) is an ester derived from glycerol and three fatty acids. Triglycerides are the main constituents of body fat in humans and other animals, as well as vegetable fat. They are also present in the blood to enable the bidirectional transference of adipose fat and blood glucose from the liver, and are a major component of human skin oils (Wikipedia). De novo biosynthesis of triglycerides is also known as the phosphatidic acid pathway, and it is mainly associated with the liver and adipose tissue. All membrane-localized enzymes are coloured dark green in the image. First, dihydroxyacetone phosphate (or glycerone phosphate) from glycolysis is used by the cytosolic enzyme glycerol-3-phosphate dehydrogenase [NAD(+)] to synthesize sn-glycerol 3-phosphate. Second, the mitochondrial outer membrane enzyme glycerol-3-phosphate acyltransferase esterifies an acyl-group to the sn-1 position of sn-glycerol 3-phosphate to form 1-acyl-sn-glycerol 3-phosphate (lysophosphatidic acid or LPA). The next three steps are localized to the endoplasmic reticulum membrane. The enzyme 1-acyl-sn-glycerol-3-phosphate acyltransferase converts LPA into phosphatidic acid (1,2-diacyl-sn-glycerol 3-phosphate) by esterifying an acyl-group to the sn-2 position of the glycerol backbone. Next, magnesium-dependent phosphatidate phosphatase catalyzes the conversion of phosphatidic acid into diacylglycerol. Last, the enzyme diacylglycerol O-acyltransferase synthesizes triacylglycerol from diacylglycerol and a fatty acyl-CoA.

Pathway: De Novo Triacylglycerol Biosynthesis TG(16:1(9Z)/20:1(11Z)/20:3(8Z,11Z,14Z)) (SMP0065664, PW066674)